One subsystem of AGORA2 Streptococcus sanguinis SK353, a genome-scale metabolic model of Streptococcus sanguinis SK353, version 2.01: 5 reactions and 8 genes.

1. CMP-N-acetylneuraminate:alpha-N-acetylneuraminyl-2,3-beta-D-galactoside alpha-2,8-N-acetylneuraminyltransferase
   CMP-N-acetyl-beta-neuraminate(2-) + alpha-N-acetylneuraminosyl-(2->3)-beta-D-galactosyl-(1->4)-beta-D-glucosylceramide(1-) <-> CMP + GD3 + H+  (cytosol)
   Genes: HMPREF9388_RS04550 or HMPREF9388_RS05430

2. CMP-N-acetylneuraminate:alpha-N-acetylneuraminyl-2,3-beta-D-galactoside alpha-2,8-N-acetylneuraminyltransferase
   alpha-N-Acetylneuraminyl-2,3-beta-D-galactosyl-R + CMP-N-acetyl-beta-neuraminate(2-) <-> alpha-N-Acetylneuraminyl-2,8-alpha-N-acetylneuraminyl-2,3-beta-D- galactosyl-R + CMP + H+  (cytosol)
   Genes: HMPREF9388_RS05430 or HMPREF9388_RS04550

3. Acylneuraminyl hydrolase
   N-acetylneuraminate + GT1b <-> GQ1 + H2O  (cytosol)
   Genes: HMPREF9388_RS04010 or HMPREF9388_RS07505

4. Acylneuraminyl hydrolase
   N-acetylneuraminate + D-galactosyl-N-acylsphingosine + H+ <-> N-Acetylneuraminyl-Galactosylceramide + H2O  (cytosol)
   Genes: HMPREF9388_RS07505 or HMPREF9388_RS04010

5. D-Galactosyl-N-acetyl-D-galactosaminyl-(N-acetylneuraminyl)-D- galactosyl-D-glucosylceramide galactohydrolase
   ganglioside GM1 + H2O <-> N-Acetyl-D-galactosaminyl-1,4-beta-N-acetylneuraminyl-2,3-alpha-D- galactosyl-1,4-beta-D-glucosylceramide + D-Galactose  (cytosol)
   Genes: HMPREF9388_RS02440 or HMPREF9388_RS03510 or WP_032915048.1 or WP_002898518.1

Subsystem: N-glycan degradation